Lysine degradation in an organism or community that the file does not name
Subsystem of FNEB7-bin-3 (celawson87/reverseEcology), a genome-scale metabolic model of an organism or community that the file does not name. It holds 3 reactions and 8 genes.
The model file names no subsystems; reactions are grouped by the subsystem or pathway that their identifiers have in BiGG, VMH, KEGG or MetaCyc, so a group may be only a fragment of its pathway.

1. Butanoyl-CoA:(acceptor) 2,3-oxidoreductase, EC 1.3.1.44, 1.3.8.1
   NADH + H+ + Crotonyl-CoA → NAD + Butyryl-CoA  (cytosol)
   Genes: FNEB7-bin-3_CDS_4304 or FNEB7-bin-3_CDS_5144 or FNEB7-bin-3_CDS_4483 or FNEB7-bin-3_CDS_4512 or FNEB7-bin-3_CDS_6018

2. N2 D 1 carboxylethyl L lysine NADP oxidoreductase L lysine forming, EC 1.5.1.16
   H2O + NADP + Lysopine ⇌ NADPH + Pyruvate + L-Lysine + H+  (cytosol)
   Genes: FNEB7-bin-3_CDS_7283

3. L-Lysine 2,3-aminomutase, EC 5.4.3.2
   L-Lysine ⇌ L-beta-Lysine  (cytosol)
   Genes: FNEB7-bin-3_CDS_4082 or FNEB7-bin-3_CDS_6322